A KEGG organism pathway
Organism: Burkholderia sp. FERM BP-3421 (Prokaryotes > Bacteria > Betaproteobacteria > Burkholderia)
The steps and any description are KEGG's general ones. This genome's genes are matched to them by orthology.
Only part of this genome's gene assignments is listed here.

## Reactions
- O-1-Alk-1-enyl-2-acyl-sn-glycero-3-phosphoethanolamine => 1-Alkenyl-2-acylglycerol. O-1-Alk-1-enyl-2-acyl-sn-glycero-3-phosphoethanolamine + H2O <=> 1-Alkenyl-2-acylglycerol + Ethanolamine phosphate (R07381, EC 3.1.4.3). Catalysed by phospholipase C: Bsp3421_001802, Bsp3421_002098.

The pathway described above: Ether lipid metabolism - Burkholderia sp. FERM BP-3421
KEGG pathway burf00565
Class: Metabolism > Lipid metabolism
